One subsystem of Roseburia intestinalis L1-82 (danielriosgarza/hungerGamesModel), a genome-scale metabolic model of Roseburia intestinalis: 59 reactions and 31 genes.

1. 2,3-Cyclic UMP 3-nucleotidohydrolase
   2,3-cyclic UMP(1-) + H2O -> 3-UMP(2-) + H+  (cytoplasm)
   Genes: 536231.5.peg.248

2. 2,3-Cyclic CMP 3-nucleotidohydrolase
   2,3-Cyclic CMP + H2O -> 3-cmp + H+  (cytoplasm)
   Genes: 536231.5.peg.248

3. 2,3-Cyclic AMP 3-nucleotidohydrolase
   2,3-Cyclic AMP + H2O -> 3-AMP(2-) + H+  (cytoplasm)
   Genes: 536231.5.peg.248

4. 2,3-Cyclic GMP 3-nucleotidohydrolase
   2,3-Cyclic GMP + H2O -> 3-GMP + H+  (cytoplasm)
   Genes: 536231.5.peg.248

5. Adenylate Kinase, EC 2.7.4.3
   AMP + ATP <-> 2 ADP  (cytoplasm)
   Genes: 536231.5.peg.2408

6. Adentylate Kinase (GTP), EC 2.7.4.10, 2.7.4.4
   AMP + GTP <-> ADP + GDP  (cytoplasm)
   Genes: 536231.5.peg.2408

7. ADPribose Diphosphatase, EC 3.6.1.13
   ADPribose + H2O -> AMP + 2 H+ + alpha-D-Ribose 5-phosphate  (cytoplasm)
   Genes: 536231.5.peg.2260

8. Adenylosuccinate Synthase, EC 6.3.4.4
   L-aspartate(1-) + GTP + IMP -> N6-(1,2-Dicarboxyethyl)-AMP + GDP + 2 H+ + phosphate  (cytoplasm)
   Genes: 536231.5.peg.3539 or 536231.5.peg.916

9. 3, 5-Bisphosphate Nucleotidase, EC 3.1.3.7, 3.1.3.97
   H2O + adenosine 3,5-bismonophosphate(4-) -> AMP + phosphate  (cytoplasm)

10. ATPcytidine 5-Phosphotransferase, EC 2.7.1.213, 2.7.1.48
   ATP + Cytidine -> ADP + CMP + H+  (cytoplasm)
   Genes: 536231.5.peg.2298 or (536231.5.peg.3588 and 536231.5.peg.3589)

11. cytidine kinase (GTP), EC 2.7.1.213, 2.7.1.48
   Cytidine + GTP -> CMP + GDP + H+  (cytoplasm)
   Genes: 536231.5.peg.2298 or (536231.5.peg.3588 and 536231.5.peg.3589)

12. Cytidylate Kinase (CMP), EC 2.7.4.14, 2.7.4.25
   ATP + CMP <-> ADP + CDP  (cytoplasm)
   Genes: 536231.5.peg.170 or (536231.5.peg.2624 and 536231.5.peg.2888 and 536231.5.peg.991) or 536231.5.peg.574 or 536231.5.peg.949

13. adenylate kinase (CTP)
   AMP + CTP <-> ADP + CDP  (cytoplasm)
   Genes: 536231.5.peg.2408

14. Nucleoside-Diphosphate Kinase (ATP:CDP), EC 2.7.4.6
   ATP + CDP <-> ADP + CTP  (cytoplasm)

15. ribonucleoside-triphosphate reductase (CTP), EC 1.17.4.2
   CTP + Reduced thioredoxin -> dCTP + H2O + Oxidized thioredoxin  (cytoplasm)
   Genes: 536231.5.peg.3302

16. adenylate kinase (dCTP)
   AMP + dCTP <-> ADP + dCDP  (cytoplasm)
   Genes: 536231.5.peg.2408

17. Cytidylate Kinase (dCMP), EC 2.7.4.13, 2.7.4.14, 2.7.4.25
   ATP + dCMP <-> ADP + dCDP  (cytoplasm)
   Genes: 536231.5.peg.170 or (536231.5.peg.2624 and 536231.5.peg.2888 and 536231.5.peg.991) or 536231.5.peg.574 or 536231.5.peg.949

18. Nucleoside-Diphosphate Kinase (ATP:dCDP), EC 2.7.4.6
   ATP + dCDP <-> ADP + dCTP  (cytoplasm)

19. Deoxyguanylate Kinase (dGMP:ATP), EC 2.7.4.12, 2.7.4.13, 2.7.4.8
   ATP + dGMP <-> ADP + dGDP  (cytoplasm)
   Genes: 536231.5.peg.1190 or 536231.5.peg.826

20. adenylate kinase (dGTP)
   AMP + dGTP <-> ADP + dGDP  (cytoplasm)
   Genes: 536231.5.peg.2408

21. Nucleoside-Diphosphate Kinase (ATP:dGDP), EC 2.7.4.6
   ATP + dGDP <-> ADP + dGTP  (cytoplasm)

22. Nucleoside triphosphate tripolyhydrolase, EC 3.1.5.1
   dGTP + H2O -> Deoxyguanosine + triphosphate(5-)  (cytoplasm)
   Genes: 536231.5.peg.3594

23. adenylate kinase (Inorganic triphosphate), EC 2.7.4.3
   AMP + triphosphate(5-) <-> ADP + Diphosphate  (cytoplasm)
   Genes: 536231.5.peg.2408

24. Deoxyuridine Phosphorylase, EC 2.4.2.1, 2.4.2.2, 2.4.2.3
   Deoxyuridine + phosphate <-> 2-Deoxy-D-ribose 1-phosphate + uracil  (cytoplasm)
   Genes: 536231.5.peg.2854 or 536231.5.peg.734

25. IMP Dehydrogenase, EC 1.1.1.205
   H2O + IMP + NAD+ -> H+ + NADH + Xanthosine 5-phosphate  (cytoplasm)
   Genes: 536231.5.peg.1649 or 536231.5.peg.3355

26. GMP Synthase, EC 6.3.5.2
   ATP + L-glutamine + H2O + Xanthosine 5-phosphate -> AMP + L-glutamate(1-) + GMP + 2 H+ + Diphosphate  (cytoplasm)
   Genes: 536231.5.peg.14

27. Guanylate Kinase (GMP:ATP), EC 2.7.4.8
   ATP + GMP <-> ADP + GDP  (cytoplasm)
   Genes: 536231.5.peg.1190 or 536231.5.peg.826

28. guanylate kinase (GMPdATP), EC 2.7.4.8
   dATP + GMP <-> dADP + GDP  (cytoplasm)
   Genes: 536231.5.peg.1190 or 536231.5.peg.826

29. adenylate kinase (dATP)
   AMP + dATP <-> ADP + dADP  (cytoplasm)
   Genes: 536231.5.peg.2408

30. Nucleoside-Diphosphate Kinase (ATP:dADP), EC 2.7.4.6
   ATP + dADP <-> ADP + dATP  (cytoplasm)

31. ATP:AMP Phosphotransferase Ec:2.7.4.11
   ATP + dAMP(2-) <-> ADP + dADP  (cytoplasm)
   Genes: 536231.5.peg.2408

32. 5-Nucleotidase (GMP), EC 3.1.3.5
   GMP + H2O -> Guanosine + phosphate  (cytoplasm)
   Genes: 536231.5.peg.245

33. 5-Nucleotidase (XMP), EC 3.1.3.5
   H2O + Xanthosine 5-phosphate -> phosphate + xanthosine  (cytoplasm)
   Genes: 536231.5.peg.245

34. Purine-Nucleoside Phosphorylase (Xanthosine), EC 2.4.2.-, 2.4.2.1
   phosphate + xanthosine <-> alpha-D-Ribose 1-phosphate + Xanthine  (cytoplasm)
   Genes: 536231.5.peg.734

35. Purine-Nucleoside Phosphorylase (Adenosine), EC 2.4.2.1
   Adenosine + phosphate <-> Adenine + alpha-D-Ribose 1-phosphate  (cytoplasm)
   Genes: 536231.5.peg.734

36. adenine deaminase, EC 3.5.4.2
   Adenine + H2O + H+ -> Hypoxanthine + Ammonium  (cytoplasm)
   Genes: 536231.5.peg.379

37. Nucleoside-Diphosphate Kinase (ATP:GDP), EC 2.7.4.6
   ATP + GDP <-> ADP + GTP  (cytoplasm)

38. Nucleoside-Diphosphate Kinase (ATP:UDP), EC 2.7.4.6
   ATP + UDP <-> ADP + UTP  (cytoplasm)

39. CTP Synthase (NH3), EC 6.3.4.2
   ATP + Ammonium + UTP -> ADP + CTP + 2 H+ + phosphate  (cytoplasm)
   Genes: 536231.5.peg.3923 and 536231.5.peg.3924

40. UTPcytidine 5-phosphotransferase
   Cytidine + UTP -> CMP + H+ + UDP  (cytoplasm)
   Genes: 536231.5.peg.2298 or (536231.5.peg.3588 and 536231.5.peg.3589)

41. ribonucleoside-triphosphate reductase (UTP), EC 1.17.4.2
   Reduced thioredoxin + UTP -> dUTP + H2O + Oxidized thioredoxin  (cytoplasm)
   Genes: 536231.5.peg.3302

42. adenylate kinase (dUTP)
   AMP + dUTP <-> ADP + dUDP  (cytoplasm)
   Genes: 536231.5.peg.2408

43. Nucleoside-Diphosphate Kinase (ATP:dUDP), EC 2.7.4.6
   ATP + dUDP <-> ADP + dUTP  (cytoplasm)

44. ATP:dUMP Phosphotransferase
   ATP + dUMP <-> ADP + dUDP  (cytoplasm)
   Genes: 536231.5.peg.3366

45. Uridine triphosphate:AMP phosphotransferase
   AMP + UTP <-> ADP + UDP  (cytoplasm)
   Genes: 536231.5.peg.2408

46. 5-Nucleotidase (dAMP), EC 3.1.3.5, 3.1.3.89
   dAMP(2-) + H2O -> 2-deoxyadenosine + phosphate  (cytoplasm)
   Genes: 536231.5.peg.245

47. Deoxyadenosine Deaminase, EC 3.5.4.4
   2-deoxyadenosine + H2O + H+ -> Deoxyinosine + Ammonium  (cytoplasm)
   Genes: 536231.5.peg.3468

48. 5-Nucleotidase (AMP), EC 3.1.3.5
   AMP + H2O -> Adenosine + phosphate  (cytoplasm)
   Genes: 536231.5.peg.245

49. 5-Nucleotidase (dGMP), EC 3.1.3.5, 3.1.3.89
   dGMP + H2O -> Deoxyguanosine + phosphate  (cytoplasm)
   Genes: 536231.5.peg.245

50. ribonucleoside-triphosphate reductase (ATP), EC 1.17.4.2
   ATP + Reduced thioredoxin -> dATP + H2O + Oxidized thioredoxin  (cytoplasm)
   Genes: 536231.5.peg.3302

51. ribonucleoside-triphosphate reductase (GTP), EC 1.17.4.2
   GTP + Reduced thioredoxin -> dGTP + H2O + Oxidized thioredoxin  (cytoplasm)
   Genes: 536231.5.peg.3302

52. Sulfate Adenylyltransferase, EC 2.7.7.4
   ATP + H+ + sulfate -> 5-adenylyl sulfate(2-) + Diphosphate  (cytoplasm)
   Genes: 536231.5.peg.1047 and 536231.5.peg.1048

53. Thymidylate Synthase, EC 2.1.1.45
   dUMP + 5,10-Methylenetetrahydrofolate -> 7,8-Dihydrofolate + dTMP  (cytoplasm)

54. DTMP Kinase, EC 2.7.4.12, 2.7.4.13, 2.7.4.9
   ATP + dTMP -> ADP + dTDP  (cytoplasm)

55. adenylate kinase (dTTP)
   AMP + dTTP <-> ADP + dTDP  (cytoplasm)
   Genes: 536231.5.peg.2408

56. Nucleoside-Diphosphate Kinase (ATP:dTDP), EC 2.7.4.6
   ATP + dTDP <-> ADP + dTTP  (cytoplasm)

57. UMP Kinase, EC 2.7.4.14, 2.7.4.22, 2.7.4.4
   ATP + UMP <-> ADP + UDP  (cytoplasm)
   Genes: 536231.5.peg.3366

58. ITPcytidine 5-phosphotransferase
   Cytidine + ITP(3-) -> CMP + H+ + IDP(3-)  (cytoplasm)
   Genes: 536231.5.peg.170 or (536231.5.peg.2624 and 536231.5.peg.2888 and 536231.5.peg.991) or 536231.5.peg.574 or 536231.5.peg.949

59. Nucleoside-Diphosphate Kinase (ATP:IDP), EC 2.7.4.6
   ATP + IDP(3-) <-> ADP + ITP(3-)  (cytoplasm)

Subsystem: Nucleotide interconversion